5GB1_base_fermentation (xinlia/BuildGEM): Citric Acid Cycle
Organism: an organism or community that the file does not name
7 reactions and 6 genes.
The model file names no subsystems; reactions are grouped by the subsystem or pathway that their identifiers have in BiGG, VMH, KEGG or MetaCyc, so a group may be only a fragment of its pathway.

reaction | equation | compartment | EC | gene rule | PMID
malate dehydrogenase | (S)-malate + NAD+ ⇌ H+ + NADH + oxaloacetate | cytoplasm | 1.1.1.299, 1.1.1.37 | METBU_RS0110745 | -
citrate synthase | acetyl-CoA + H2O + oxaloacetate → citrate + coenzyme A + H+ | cytoplasm | 2.3.3.1, 2.3.3.16, 2.3.3.3 | - | -
fumarate reductase (nadh) | succinate + Ubiquinone ⇌ fumarate + Ubiquinol | cytoplasm | 1.3.5.1 | - | -
fumarate hydratase | (S)-malate ⇌ fumarate + H2O | cytoplasm | 4.2.1.2 | METBU_RS0106935 or METBU_RS0113555 | -
succinyl-coa synthetase (adp-forming) | ATP + coenzyme A + succinate ⇌ ADP + phosphate + succinyl-CoA | cytoplasm | 6.2.1.5 | METBU_RS0111100 or METBU_RS0111105 | -
isocitrate dehydrogenase nadp | D-threo-isocitrate + NADP+ → 2-oxoglutarate + CO2 + NADPH | cytoplasm | 1.1.1.42 | METBU_RS0116175 | -
2-oxogluterate dehydrogenase | 2-oxoglutarate + coenzyme A + NAD+ → CO2 + NADH + succinyl-CoA | cytoplasm | 1.2.1.52, 1.2.4.2, 1.8.1.4 | - | -